AGORA2 Aeromonas veronii AMC34: Glycine, serine, alanine, and threonine metabolism
Organism: Aeromonas veronii AMC34
22 reactions and 42 genes.

- 3,4-Dihydroxypyridine + O-Acetyl-L-serine <-> 3-(3,4-Dihydroxypyridin-1-yl)-L-alanine + Acetate + 2 H+ in the cytosol. O3-Acetyl-L-serine acetate-lyase (adding 3,4-dihydroxypyridin-1-yl), encoded by HMPREF1168_RS16590.
- O-Acetyl-L-serine + Pyrazole <-> Acetate + beta-Pyrazol-1-ylalanine + H+ in the cytosol. O3-acetyl-L-serine:pyrazole 1-(2-amino-2-carboxyethyl)transferase, encoded by kdsA.
- L-aspartate + ATP -> 4-Phospho-L-aspartate + ADP in the cytosol. aspartate kinase, irreversible, encoded by 1073383.3.1317.peg or 1073383.3.1348.peg or 1073383.3.2614.peg or 1073383.3.3661.peg.
- L-Aspartate 4-semialdehyde + NADP+ + phosphate <-> 4-Phospho-L-aspartate + H+ + NADPH in the cytosol. aspartate-semialdehyde dehydrogenase (EC 1.2.1.11), encoded by 1073383.3.2558_2.peg or 1073383.3.2736_2.peg.
- Choline + NAD+ -> betaine aldehyde + H+ + NADH in the cytosol. choline dehydrogenase (EC 1.1.1.-, 1.1.1.1), encoded by WP_005347225.1 or WP_005344772.1 or HMPREF1168_RS17920 or HMPREF1168_RS10920 or WP_005344335.1 or HMPREF1168_RS17720 or WP_005347214.1.
- H+ + 3-hydroxypyruvate + NADH <-> D-glycerate + NAD+ in the cytosol. glycerate dehydrogenase (EC 1.1.1.29), encoded by WP_005348021.1.
- L-homoserine + NAD+ <-> L-Aspartate 4-semialdehyde + H+ + NADH in the cytosol. homoserine dehydrogenase (NADH) (EC 1.1.1.3), encoded by 1073383.3.1348_1.peg or 1073383.3.3661_1.peg.
- L-homoserine + NADP+ <-> L-Aspartate 4-semialdehyde + H+ + NADPH in the cytosol. homoserine dehydrogenase (NADPH) (EC 1.1.1.3), encoded by 1073383.3.1348.peg or 1073383.3.3661.peg.
- ATP + L-homoserine -> ADP + H+ + O-phosphonato-L-homoserine(2-) in the cytosol. homoserine kinase (EC 2.7.1.39), encoded by 1073383.3.3660_6.peg.
- H2O + O-phosphonato-L-homoserine(2-) -> phosphate + L-threonine in the cytosol. Threonine Synthase (EC 4.2.3.1), encoded by 1073383.3.3659.peg.
- L-threonine -> Acetaldehyde + Glycine in the cytosol. Threonine aldolase, encoded by 1073383.3.3270.peg.
- Glycine + H+ + Lipoylprotein -> S-Aminomethyldihydrolipoylprotein + CO2 in the cytosol. glycine-cleavage complex (EC 1.4.4.2), encoded by HMPREF1168_RS16370.
- S-Aminomethyldihydrolipoylprotein + 5,6,7,8-Tetrahydrofolate -> Dihydrolipolprotein + 5,10-Methylenetetrahydrofolate + Ammonium in the cytosol. glycine cleavage complex (EC 2.1.2.10), encoded by (HMPREF1168_RS16375 and HMPREF1168_RS16380) or (WP_041234416.1 or HMPREF1168_RS11605).
- Dihydrolipolprotein + NAD+ -> H+ + Lipoylprotein + NADH in the cytosol. glycine-cleavage complex (EC 1.8.1.4), encoded by HMPREF1168_RS02125 or (HMPREF1168_RS16370 and HMPREF1168_RS16375) or (HMPREF1168_RS16375 and unknown genes or WP_005347286.1.
- L-serine + 5,6,7,8-Tetrahydrofolate <-> Glycine + H2O + 5,10-Methylenetetrahydrofolate in the cytosol. Glycine Hydroxymethyltransferase, Reversible (EC 2.1.2.1), encoded by 1073383.3.1684.peg.
- Acetyl-CoA + Glycine <-> L-2-amino-3-oxobutanoic acid + CoA in the cytosol. glycine C-acetyltransferase (EC 2.3.1.29), encoded by 1073383.3.970_4.peg.
- NAD+ + L-threonine -> L-2-amino-3-oxobutanoic acid + H+ + NADH in the cytosol. L-threonine dehydrogenase (EC 1.1.1.103), encoded by 1073383.3.969.peg.
- L-threonine -> 2-Oxobutanoate + Ammonium in the cytosol. L-Threonine Deaminase (EC 4.3.1.19), encoded by 1073383.3.1992_2.peg or 1073383.3.656_3.peg.
- H2O + H+ + O-Carbamoyl-L-serine <-> CO2 + 2 Ammonium + Pyruvate in the cytosol. O-carbamoyl-L-serine ammonia-lyase (decarboxylating; pyruvate-forming), encoded by FOB40_RS03380 or WP_005345763.1.
- 3-Phospho-D-glycerate + NAD+ <-> 3-phosphonatooxypyruvate(3-) + H+ + NADH in the cytosol. 3-Phospho-D-glycerateNAD+ 2-oxidoreductase (EC 1.1.1.95), encoded by 1073383.3.1437.peg or 1073383.3.3532.peg or 1073383.3.3959.peg.
- 3-phosphonatooxypyruvate(3-) + L-glutamate -> 2-Oxoglutarate + O-Phospho-L-serine in the cytosol. Phosphoserine Transaminase (EC 2.6.1.52), encoded by 1073383.3.2609_2.peg.
- H2O + O-Phospho-L-serine -> phosphate + L-serine in the cytosol. Phosphoserine Phosphatase (L-Serine) (EC 3.1.3.3), encoded by 1073383.3.1145_4.peg or 1073383.3.231_4.peg or 1073383.3.2443_6.peg.